AGORA2 Escherichia coli 99 1775: Alanine and aspartate metabolism
Organism: Escherichia coli 99 1775
14 reactions and 19 genes.

- L-alanine ⇌ D-alanine in the cytosol. Alanine Racemase (EC 5.1.1.1), encoded by 1005438.3.1504.peg or 1005438.3.4527.peg. Rhea 20252; KEGG R00401; MetaNetX MNXR95693.
- 2 D-alanine + ATP → ADP + D-Alanyl-D-alanine + H+ + phosphate in the cytosol. D-alanine--D-alanine ligase (EC 6.3.2.4), no gene assigned. MetaNetX MNXR614.
- D-alanine + FAD + H2O → FADH2 + Ammonium + Pyruvate in the cytosol. D-Amino acid dehydrogenase (EC 1.4.99.1), encoded by WP_001266908.1 or BB93_RS16740. MetaNetX MNXR82105.
- N-acetyl-L-aspartate(2-) + H2O → Acetate + L-aspartate in the cytosol. N-Acetyl-L-Aspartate Amidohydrolase (EC 3.5.1.15), encoded by BB93_RS17720. MetaNetX MNXR101806.
- L-aspartate + ATP + L-citrulline → AMP + N(omega)-(L-Arginino)succinate + H+ + Diphosphate in the cytosol. Argininosuccinate Synthase (EC 6.3.4.5), encoded by 1005438.3.3617_23.peg. Rhea 10935; KEGG R01954; MetaNetX MNXR95949.
- N(omega)-(L-Arginino)succinate ⇌ L-arginine + Fumarate in the cytosol. Argininosuccinate Lyase (EC 4.3.2.1), encoded by 1005438.3.1464_25.peg or 1005438.3.4431_26.peg. Rhea 24023; KEGG R01086; MetaNetX MNXR95948.
- L-aspartate + ATP + L-glutamine + H2O → AMP + L-asparagine + L-glutamate + H+ + Diphosphate in the cytosol. Asparagine Synthase (Glutamine-Hydrolysing) (EC 6.3.5.4), encoded by 1005438.3.727_11.peg. Rhea 12231; KEGG R00578; MetaNetX MNXR96059.
- L-aspartate + ATP + Ammonium ⇌ ADP + L-asparagine + H+ + phosphate in the cytosol. L Aspartate ammonia ligase ADP forming, encoded by BB93_RS07980. MetaNetX MNXR93660.
- L-asparagine + H+ + Hydroxylamine ⇌ L-Aspartylhydroxamate + Ammonium in the cytosol. L-Asparagine:hydroxylamine gamma-aspartyltransferase, encoded by WP_000785835.1.
- L-asparagine + H2O → L-aspartate + Ammonium in the cytosol. L-Asparagine Amidohydrolase / Cyanoamino Acid Metabolism / Nitrogen Metabolism Ec:3.5.1.1 Ec:3.5.1.38, encoded by 1005438.3.1289_16.peg or 1005438.3.3399_15.peg. MetaNetX MNXR81754.
- L-aspartate + ATP + Ammonium → AMP + L-asparagine + H+ + Diphosphate in the cytosol. asparagine synthetase (EC 6.3.1.1), encoded by 1005438.3.4213.peg. MetaNetX MNXR81756.
- L-aspartate → Fumarate + Ammonium in the cytosol. L-aspartase (EC 4.3.1.1), encoded by WP_000069437.1 or BB93_RS02375. Rhea 16604; KEGG R00490; MetaNetX MNXR96099.
- 2-Oxoglutarate + L-aspartate ⇌ L-glutamate + Oxaloacetate in the cytosol. Aspartate Transaminase (EC 2.6.1.1), encoded by 1005438.3.1024.peg. Rhea 21827; KEGG R00355; MetaNetX MNXR96079.
- threo-3-Hydroxy-L-aspartate ⇌ Ammonium + Oxaloacetate in the cytosol. threo-3-hydroxy-L-aspartate ammonia-lyase, encoded by WP_000695038.1 or BB93_RS19965.